One subsystem of SRR9220190.asm1 (Gibbons-Lab/2021_microbiome_course_data), a genome-scale metabolic model of an organism or community that the file does not name: 3 reactions and 1 gene.
The model file names no subsystems; reactions are grouped by the subsystem or pathway that their identifiers have in BiGG, VMH, KEGG or MetaCyc, so a group may be only a fragment of its pathway.

1. 2 succinyl 6 hydroxy 2 4 cyclohexadiene 1 carboxylate synthase, EC 2.2.1.9, 2.5.1.64, 4.1.1.71, 4.1.3.-, 4.2.99.20
   2-Oxoglutarate + H+ + Isochorismate ⇌ 2-Succinyl-6-hydroxy-2,4-cyclohexadiene-1-carboxylate + CO2 + Pyruvate  (cytosol)

2. AMMQLT8_2
   2-Demethylmenaquinol 8 + S-Adenosyl-L-methionine → S-Adenosyl-L-homocysteine + 3 H+ + Menaquinone 8  (cytosol)

3. R05611
   All-trans-Heptaprenyl diphosphate + Isopentenyl diphosphate → All-trans-Octaprenyl diphosphate + Diphosphate  (cytosol)
   Genes: k141_358_7

Subsystem: Ubiquinone and other terpenoid-quinone biosynthesis